Tyrosine, Tryptophan, and Phenylalanine Metabolism in Ruminococcus flavefaciens ATCC 19208
Subsystem of EMBL GEMs Ruminococcus flavefaciens ATCC 19208, a genome-scale metabolic model of Ruminococcus flavefaciens ATCC 19208. It holds 22 reactions and 30 genes.
The model file names no subsystems; reactions are grouped by the subsystem or pathway that their identifiers have in BiGG, VMH, KEGG or MetaCyc, so a group may be only a fragment of its pathway.

- D-Erythrose 4-phosphate + H2O + Phosphoenolpyruvate → 2-Dehydro-3-deoxy-D-arabino-heptonate 7-phosphate + Phosphate in the cytosol. 3-deoxy-D-arabino-heptulosonate 7-phosphate synthetase (EC 2.5.1.54), encoded by L870_RS0115235 [WP_028518867_1].
- 2-Dehydro-3-deoxy-D-arabino-heptonate 7-phosphate → 3-Dehydroquinate + Phosphate in the cytosol. 3-dehydroquinate synthase (EC 4.2.3.4), encoded by aroB [WP_028518132_1].
- 3-Dehydroquinate → 3-Dehydroshikimate + H2O in the cytosol. 3-dehydroquinate dehydratase, irreversible (EC 4.2.1.10), encoded by aroQ [WP_037272550_1].
- 3-Dehydroshikimate + H+ + Nicotinamide adenine dinucleotide phosphate - reduced ⇌ Nicotinamide adenine dinucleotide phosphate + Shikimate in the cytosol. Shikimate dehydrogenase (EC 1.1.1.282), encoded by L870_RS0104605 [WP_028517136_1].
- ATP + Shikimate → ADP + H+ + Shikimate 5-phosphate in the cytosol. Shikimate kinase (EC 2.7.1.71), encoded by L870_RS0101600 [WP_028516630_1] or L870_RS0104590 [WP_028517133_1].
- Phosphoenolpyruvate + Shikimate 5-phosphate ⇌ 5-O-(1-Carboxyvinyl)-3-phosphoshikimate + Phosphate in the cytosol. 3-phosphoshikimate 1-carboxyvinyltransferase (EC 2.5.1.19), encoded by aroA [WP_028518131_1].
- 5-O-(1-Carboxyvinyl)-3-phosphoshikimate → Chorismate + Phosphate in the cytosol. Chorismate synthase (EC 4.2.3.5), encoded by aroC [WP_028518866_1].
- Chorismate + L-Glutamine → Anthranilate + L-Glutamate + H+ + Pyruvate in the cytosol. Anthranilate synthase (EC 4.1.3.27), encoded by L870_RS0103435 [WP_028516945_1] or L870_RS0115460 [WP_028518907_1] or (L870_RS0115460 [WP_028518907_1] and trpE [WP_028518908_1]).
- Anthranilate + 5-Phospho-alpha-D-ribose 1-diphosphate → Diphosphate + N-(5-Phospho-D-ribosyl)anthranilate in the cytosol. Anthranilate phosphoribosyltransferase (EC 2.4.2.18), encoded by trpD [WP_028518904_1] or L870_RS0115460 [WP_028518907_1].
- N-(5-Phospho-D-ribosyl)anthranilate → 1-(2-Carboxyphenylamino)-1-deoxy-D-ribulose 5-phosphate in the cytosol. Phosphoribosylanthranilate isomerase (irreversible) (EC 5.3.1.24), encoded by L870_RS0115435 [WP_028518902_1].
- 1-(2-Carboxyphenylamino)-1-deoxy-D-ribulose 5-phosphate + H+ → C'-(3-Indolyl)-glycerol 3-phosphate + CO2 + H2O in the cytosol. Indole-3-glycerol-phosphate synthase (EC 4.1.1.48), encoded by trpC [WP_028518903_1].
- C'-(3-Indolyl)-glycerol 3-phosphate + L-Serine → Glyceraldehyde 3-phosphate + H2O + L-Tryptophan in the cytosol. Tryptophan synthase (indoleglycerol phosphate) (EC 4.2.1.20), encoded by (L870_RS0108360 [WP_028517759_1] and trpA [WP_028518905_1]) or (trpA [WP_028518905_1] and trpB [WP_028518906_1]).
- C'-(3-Indolyl)-glycerol 3-phosphate → Glyceraldehyde 3-phosphate + Indole in the cytosol. Tryptophan synthase (indoleglycerol phosphate) (EC 4.2.1.20), encoded by trpA [WP_028518905_1].
- Indole + L-Serine → H2O + L-Tryptophan in the cytosol. Tryptophan synthase (indole) (EC 4.2.1.20), encoded by L870_RS0108360 [WP_028517759_1] or trpB [WP_028518906_1].
- 2-Oxoglutarate + L-Phenylalanine ⇌ L-Glutamate + Phenylpyruvate in the cytosol. Phenylalanine transaminase (EC 2.6.1.9), encoded by L870_RS0102940 [WP_028516864_1] or L870_RS0102960 [WP_028516868_1] or L870_RS0104915 [WP_028517193_1] or L870_RS0113450 [WP_028518587_1].
- 2-Oxoglutarate + L-Tyrosine ⇌ 3-(4-Hydroxyphenyl)pyruvate + L-Glutamate in the cytosol. Tyrosine transaminase (EC 2.6.1.1, 2.6.1.5, 2.6.1.57), encoded by L870_RS0102940 [WP_028516864_1] or L870_RS0102960 [WP_028516868_1] or L870_RS0104915 [WP_028517193_1].
- 3-(4-Hydroxyphenyl)pyruvate + Coenzyme A + Ferredoxin (oxidized form 4:2) ⇌ CO2 + H+ + 4 Hydroxyphenylacetyl CoA C29H42N7O18P3S + Ferredoxin (reduced form 4:2) in the cytosol. Indolepyruvate ferredoxin oxidoreductase (hydroxyphenylpyvurate), encoded by (iorA [WP_028518608_1] and L870_RS0113585 [WP_028518612_1]) or (L870_RS0104695 [WP_019680241_1] and L870_RS0104705 [WP_028517154_1] and L870_RS0104710 [WP_028517155_1] and L870_RS0104700 [WP_037271267_1]).
- Coenzyme A + Phenylpyruvate + Ferredoxin (oxidized form 4:2) ⇌ CO2 + H+ + Phenylacetyl-CoA + Ferredoxin (reduced form 4:2) in the cytosol. Indolepyruvate ferredoxin oxidoreductase (phenylpyvurate), encoded by (iorA [WP_028518608_1] and L870_RS0113585 [WP_028518612_1]) or (L870_RS0104695 [WP_019680241_1] and L870_RS0104705 [WP_028517154_1] and L870_RS0104710 [WP_028517155_1] and L870_RS0104700 [WP_037271267_1]).
- Coenzyme A + Indolepyruvate + Ferredoxin (oxidized form 4:2) ⇌ CO2 + H+ + Ferredoxin (reduced form 4:2) + S-2-(indol-3-yl)acetyl-CoA in the cytosol. Indolepyruvate ferredoxin oxidoreductase, encoded by (iorA [WP_028518608_1] and L870_RS0113585 [WP_028518612_1]) or (L870_RS0104695 [WP_019680241_1] and L870_RS0104705 [WP_028517154_1] and L870_RS0104710 [WP_028517155_1] and L870_RS0104700 [WP_037271267_1]).
- Chorismate → Prephenate in the cytosol. Chorismate mutase (EC 5.4.99.5), encoded by L870_RS0102140 [WP_028516730_1] or L870_RS0108820 [WP_028517843_1].
- Nicotinamide adenine dinucleotide + Prephenate → 3-(4-Hydroxyphenyl)pyruvate + CO2 + Nicotinamide adenine dinucleotide - reduced in the cytosol. Prephenate dehydrogenase (EC 1.3.1.12), encoded by L870_RS0105640 [WP_037271336_1].
- H+ + Prephenate → CO2 + H2O + Phenylpyruvate in the cytosol. Prephenate dehydratase (EC 4.2.1.91), encoded by L870_RS0108820 [WP_028517843_1].

Genes: trpD, L870_RS0115460, L870_RS0103435, trpE, L870_RS0102140, L870_RS0108820, aroC, L870_RS0115235, aroB, aroQ, trpC, iorA, L870_RS0113585, L870_RS0104695, L870_RS0104705, L870_RS0104710, L870_RS0104700, L870_RS0102940, L870_RS0102960, L870_RS0104915, L870_RS0113450, L870_RS0105640, L870_RS0115435, aroA, L870_RS0104605, L870_RS0101600, L870_RS0104590, L870_RS0108360, trpA, trpB